Amino sugar and nucleotide sugar metabolism in Lactiplantibacillus plantarum DOMLa
Subsystem of Lactobacillus plantarum DOMLa (Tjmoutinho/Lactobacillus), a genome-scale metabolic model of Lactiplantibacillus plantarum DOMLa. It holds 16 reactions and 19 genes.
The model file names no subsystems; reactions are grouped by the subsystem or pathway that their identifiers have in BiGG, VMH, KEGG or MetaCyc, so a group may be only a fragment of its pathway.

- Neu5Ac ⇌ Pyruvate + N-Acetyl-D-mannosamine in the cytosol. N-Acetylneuraminate pyruvate-lyase (N-acetyl-D-mannosamine-forming) (EC 2.7.1.59, 4.1.3.3, 4.2.1.66), encoded by 1300221_._4_._peg_._2985 or 1300221_._4_._peg_._2985.
- ATP + N-Acetyl-D-mannosamine ⇌ ADP + H+ + N-Acetylmannosamine 6-phosphate in the cytosol. ATP:N-acyl-D-mannosamine 6-phosphotransferase (EC 2.7.1.60), encoded by 1300221_._4_._peg_._2480 or 1300221_._4_._peg_._2984 or 1300221_._4_._peg_._3034.
- N-Acetyl-D-glucosamine 6-phosphate ⇌ N-Acetylmannosamine 6-phosphate in the cytosol. N-Acetyl-D-glucosamine 6-phosphate 2-epimerase (EC 5.1.3.9), encoded by 1300221_._4_._peg_._2986.
- ATP + L-Arabinose ⇌ ADP + H+ + beta-L-Arabinose 1-phosphate in the cytosol. ATP:L-arabinose 1-phosphotransferase (EC 2.7.1.46), encoded by 1300221_._4_._peg_._3009.
- CDPparatose ⇌ CDPtyvelose in the cytosol. CDP-3,6-dideoxy-D-glucose 2-epimerase (EC 5.1.3.10), encoded by 1300221_._4_._peg_._1058.
- H2O + N-Acetyl-D-glucosamine 6-phosphate ⇌ Acetate + D-Glucosamine phosphate in the cytosol. N-Acetyl-D-glucosamine-6-phosphate amidohydrolase (EC 3.5.1.25), encoded by 1300221_._4_._peg_._475.
- H2O + D-Glucosamine phosphate → NH3 + D-fructose-6-phosphate in the cytosol. D-glucosamine-6-phosphate aminohydrolase (ketol isomerizing) (EC 3.5.99.6), encoded by 1300221_._4_._peg_._216.
- D-Glucosamine1-phosphate ⇌ D-Glucosamine phosphate in the cytosol. D-Glucosamine 1-phosphate 1,6-phosphomutase (EC 5.4.2.10), encoded by 1300221_._4_._peg_._709.
- NADP + UDP-MurNAc ⇌ NADPH + H+ + UDP-N-acetylglucosamine enolpyruvate in the cytosol. UDP-N-acetylmuramate:NADP+ oxidoreductase (EC 1.1.1.158, 1.3.1.98), encoded by 1300221_._4_._peg_._703.
- UDP-N-acetylglucosamine + Phosphoenolpyruvate ⇌ Phosphate + UDP-N-acetylglucosamine enolpyruvate in the cytosol. Phosphoenolpyruvate:UDP-N-acetyl-D-glucosamine 1-carboxyvinyl-transferase (EC 2.5.1.7), encoded by 1300221_._4_._peg_._2048 or 1300221_._4_._peg_._426.
- Acetyl-CoA + D-Glucosamine1-phosphate → CoA + H+ + N-Acetyl-D-glucosamine1-phosphate in the cytosol. Acetyl-CoA:D-glucosamine-1-phosphate N-acetyltransferase (EC 2.3.1.157), encoded by 1300221_._4_._peg_._409 and 1300221_._4_._peg_._409.
- UTP + N-Acetyl-D-glucosamine1-phosphate ⇌ PPi + UDP-N-acetylglucosamine in the cytosol. UTP:N-acetyl-alpha-D-glucosamine-1-phosphate uridylyltransferase (EC 2.7.7.23), encoded by (1300221_._4_._peg_._409 and 1300221_._4_._peg_._409) or 1300221_._4_._peg_._20.
- H2O + UDP-N-acetylglucosamine → UDP + N-Acetyl-D-mannosamine in the cytosol. UDP-N-acetyl-D-glucosamine 2-epimerase (EC 3.2.1.183, 5.1.3.14), encoded by 1300221_._4_._peg_._1058.
- UDP-N-acetylglucosamine ⇌ UDP-N-acetyl-D-galactosamine in the cytosol. UDP-N-acetyl-D-glucosamine 4-epimerase (EC 5.1.3.2, 5.1.3.7), encoded by 1300221_._4_._peg_._1831 or 1300221_._4_._peg_._2905 or 1300221_._4_._peg_._609.
- UDP-N-acetylglucosamine ⇌ UDP-N-acetyl-D-mannosamine in the cytosol. UDP-N-acetyl-D-glucosamine 2-epimerase (EC 5.1.3.14), encoded by 1300221_._4_._peg_._1058.
- ATP + D-Galacturonate ⇌ ADP + H+ + D-Galacturonate 1-phosphate in the cytosol. ATP:D-galacturonate 1-phosphotransferase (EC 2.7.1.44), encoded by 1300221_._4_._peg_._1357.

Genes: 1300221_._4_._peg_._2985, 1300221_._4_._peg_._3009, 1300221_._4_._peg_._1058, 1300221_._4_._peg_._1831, 1300221_._4_._peg_._2905, 1300221_._4_._peg_._609, 1300221_._4_._peg_._475, 1300221_._4_._peg_._2480, 1300221_._4_._peg_._2984, 1300221_._4_._peg_._3034, 1300221_._4_._peg_._216, 1300221_._4_._peg_._2986, 1300221_._4_._peg_._703, 1300221_._4_._peg_._2048, 1300221_._4_._peg_._426, 1300221_._4_._peg_._409, 1300221_._4_._peg_._1357, 1300221_._4_._peg_._709, 1300221_._4_._peg_._20